# Pentose and glucuronate interconversions - Treponema sp. OMZ 803
KEGG pathway trp00040
Organism: Treponema sp. OMZ 803 (Prokaryotes > Bacteria > Spirochaetota > Treponema)
The steps and any description are KEGG's general ones. This genome's genes are matched to them by orthology.
Only part of this genome's gene assignments is listed here.
Class: Metabolism > Carbohydrate metabolism

[Reactions]
D-Xylulose <=> D-Xylulose 5-phosphate. ATP + D-Xylulose <=> ADP + D-Xylulose 5-phosphate (R01639, EC 2.7.1.17). Catalysed by xylulokinase: xylB (ABH09_05885).
D-Xylose <=> D-Xylulose (R01432, EC 5.3.1.5). Catalysed by xylose isomerase: xylA (ABH09_05890).
D-Ribulose 5-phosphate <=> D-Xylulose 5-phosphate (R01529, EC 5.1.3.1). Catalysed by ribulose-phosphate 3-epimerase: rpe (ABH09_08830).
D-Ribulose 1-phosphate <=> Glycerone phosphate + Glycolaldehyde (R12696, EC 4.1.2.17). Catalysed by L-fuculose-phosphate aldolase: ABH09_09380.
